One subsystem of Path2Models BMID000000142253, a genome-scale metabolic model of Listeria monocytogenes La111: 2 reactions and 1 gene.
The model assigns no subsystems; reactions are grouped by the KEGG pathway of their KEGG reaction, so a group may be only a fragment of its pathway. Arrows are two-way because the pipeline did not curate directions.

- H(+) + phosphoethanolamine + 1-O-(alk-1-enyl)-2-O-acylglycerol ⇌ 1-(alk-1-enyl)-2-acyl-sn-glycero-3-phosphoethanolamine + H2O in the intracellular. Plasmenylethanolamine ethanolamine phosphohydrolase (EC 3.1.4.3), encoded by BN418_0216. KEGG R07381.
- H(+) + 1-(alk-1-enyl)-2-acyl-sn-glycero-3-phosphoethanolamine + CMP ⇌ 1-O-(alk-1-enyl)-2-O-acylglycerol + CDP-ethanolamine(1-) in the intracellular. R07384 (EC 2.7.8.1), encoded by BN418_0216. KEGG R07384.

Subsystem: Ether lipid metabolism